Pathway: Biosynthesis of secondary metabolites - Salinispora tropica (part 1 of 3)
KEGG pathway stp01110
Organism: Salinispora tropica (Prokaryotes > Bacteria > Actinomycetota > Salinispora)
Genes are placed on KEGG's reference pathway by orthology. The organism may not use every step.
Class: Pathway map

Valine/isoleucine biosynthesis, pyruvate => valine / 2-oxobutanoate => isoleucine (module M00019, complete in this genome)
1) Pyruvate <=> (S)-2-Acetolactate. (S)-2-Acetolactate + CO2 <=> 2 Pyruvate (R00226, EC 2.2.1.6). Catalysed by acetolactate synthase I/II/III large subunit: Strop_1233, Strop_3951; acetolactate synthase I/III small subunit: Strop_1234.
2) (S)-2-Acetolactate <=> 3-Hydroxy-3-methyl-2-oxobutanoic acid (R05071, EC 1.1.1.86). Catalysed by ketol-acid reductoisomerase: Strop_1235.
3) 3-Hydroxy-3-methyl-2-oxobutanoic acid <=> (R)-2,3-Dihydroxy-3-methylbutanoate. (R)-2,3-Dihydroxy-3-methylbutanoate + NADP+ <=> 3-Hydroxy-3-methyl-2-oxobutanoic acid + NADPH + H+ (R04440, EC 1.1.1.86). Catalysed by ketol-acid reductoisomerase: Strop_1235.
- Alternative to steps 2-3: (S)-2-Acetolactate => (R)-2,3-Dihydroxy-3-methylbutanoate. (R)-2,3-Dihydroxy-3-methylbutanoate + NADP+ <=> (S)-2-Acetolactate + NADPH + H+ (R04439, EC 1.1.1.86). Catalysed by ketol-acid reductoisomerase: Strop_1235.
4) (R)-2,3-Dihydroxy-3-methylbutanoate <=> 3-Methyl-2-oxobutanoic acid. (R)-2,3-Dihydroxy-3-methylbutanoate <=> 3-Methyl-2-oxobutanoic acid + H2O (R04441, EC 4.2.1.9). Catalysed by dihydroxy-acid dehydratase: Strop_1017, Strop_1231.
5) 3-Methyl-2-oxobutanoic acid <=> L-Valine. L-Valine + 2-Oxoglutarate <=> 3-Methyl-2-oxobutanoic acid + L-Glutamate (R01214, EC 2.6.1.42). Catalysed by branched-chain amino acid aminotransferase: Strop_1039, Strop_1240.
6) New starting compound: 2-Oxobutanoate <=> (S)-2-Aceto-2-hydroxybutanoate. Pyruvate + 2-Oxobutanoate <=> (S)-2-Aceto-2-hydroxybutanoate + CO2 (R08648, EC 2.2.1.6). Catalysed by acetolactate synthase I/II/III large subunit: Strop_1233, Strop_3951; acetolactate synthase I/III small subunit: Strop_1234.
7) (S)-2-Aceto-2-hydroxybutanoate <=> (R)-3-Hydroxy-3-methyl-2-oxopentanoate (R05069, EC 1.1.1.86). Catalysed by ketol-acid reductoisomerase: Strop_1235.
8) (R)-3-Hydroxy-3-methyl-2-oxopentanoate <=> (R)-2,3-Dihydroxy-3-methylpentanoate. (R)-2,3-Dihydroxy-3-methylpentanoate + NADP+ <=> (R)-3-Hydroxy-3-methyl-2-oxopentanoate + NADPH + H+ (R05068, EC 1.1.1.86). Catalysed by ketol-acid reductoisomerase: Strop_1235.
9) (R)-2,3-Dihydroxy-3-methylpentanoate <=> (S)-3-Methyl-2-oxopentanoic acid. (R)-2,3-Dihydroxy-3-methylpentanoate <=> (S)-3-Methyl-2-oxopentanoic acid + H2O (R05070, EC 4.2.1.9). Catalysed by dihydroxy-acid dehydratase: Strop_1017, Strop_1231.
10) (S)-3-Methyl-2-oxopentanoic acid <=> L-Isoleucine. L-Isoleucine + 2-Oxoglutarate <=> (S)-3-Methyl-2-oxopentanoic acid + L-Glutamate (R02199, EC 2.6.1.42). Catalysed by branched-chain amino acid aminotransferase: Strop_1039, Strop_1240.

Histidine biosynthesis, PRPP => histidine (module M00026, complete in this genome)
1) 5-Phospho-alpha-D-ribose 1-diphosphate <=> 1-(5-Phospho-D-ribosyl)-ATP. 1-(5-Phospho-D-ribosyl)-ATP + Diphosphate <=> ATP + 5-Phospho-alpha-D-ribose 1-diphosphate (R01071, EC 2.4.2.17). Catalysed by ATP phosphoribosyltransferase: Strop_1880.
2) 1-(5-Phospho-D-ribosyl)-ATP <=> Phosphoribosyl-AMP. 1-(5-Phospho-D-ribosyl)-ATP + H2O <=> Phosphoribosyl-AMP + Diphosphate (R04035, EC 3.6.1.31). Catalysed by phosphoribosyl-ATP pyrophosphohydrolase: Strop_1879.
3) Phosphoribosyl-AMP <=> 5-(5-Phospho-D-ribosylaminoformimino)-1-(5-phosphoribosyl)-imidazole-4-carboxamide. Phosphoribosyl-AMP + H2O <=> 5-(5-Phospho-D-ribosylaminoformimino)-1-(5-phosphoribosyl)-imidazole-4-carboxamide (R04037, EC 3.5.4.19). Catalysed by phosphoribosyl-AMP cyclohydrolase: Strop_3176.
4) 5-(5-Phospho-D-ribosylaminoformimino)-1-(5-phosphoribosyl)-imidazole-4-carboxamide <=> N-(5'-Phospho-D-1'-ribulosylformimino)-5-amino-1-(5''-phospho-D-ribosyl)-4-imidazolecarboxamide (R04640, EC 5.3.1.16). Catalysed by phosphoribosyl isomerase A: Strop_3190.
5) N-(5'-Phospho-D-1'-ribulosylformimino)-5-amino-1-(5''-phospho-D-ribosyl)-4-imidazolecarboxamide <=> D-erythro-1-(Imidazol-4-yl)glycerol 3-phosphate. N-(5'-Phospho-D-1'-ribulosylformimino)-5-amino-1-(5''-phospho-D-ribosyl)-4-imidazolecarboxamide + L-Glutamine <=> D-erythro-1-(Imidazol-4-yl)glycerol 3-phosphate + 1-(5'-Phosphoribosyl)-5-amino-4-imidazolecarboxamide + L-Glutamate (R04558, EC 4.3.2.10). Catalysed by imidazole glycerol-phosphate synthase subunit HisF: Strop_3187; imidazole glycerol-phosphate synthase subunit HisH: Strop_3192.
6) D-erythro-1-(Imidazol-4-yl)glycerol 3-phosphate <=> 3-(Imidazol-4-yl)-2-oxopropyl phosphate. D-erythro-1-(Imidazol-4-yl)glycerol 3-phosphate <=> 3-(Imidazol-4-yl)-2-oxopropyl phosphate + H2O (R03457, EC 4.2.1.19). Catalysed by imidazoleglycerol-phosphate dehydratase: Strop_3194.
7) 3-(Imidazol-4-yl)-2-oxopropyl phosphate <=> L-Histidinol phosphate. L-Histidinol phosphate + 2-Oxoglutarate <=> 3-(Imidazol-4-yl)-2-oxopropyl phosphate + L-Glutamate (R03243, EC 2.6.1.9). Catalysed by histidinol-phosphate aminotransferase: Strop_3195, Strop_3547, Strop_4252.
8) L-Histidinol phosphate <=> L-Histidinol. L-Histidinol phosphate + H2O <=> L-Histidinol + Orthophosphate (R03013, EC 3.1.3.15). Catalysed by histidinol-phosphatase: Strop_3720.
9) L-Histidinol <=> L-Histidinal. L-Histidinol + NAD+ <=> L-Histidinal + NADH + H+ (R03012, EC 1.1.1.23). Catalysed by histidinol dehydrogenase: Strop_3196.
10) L-Histidinal <=> L-Histidine. L-Histidinal + H2O + NAD+ <=> L-Histidine + NADH + H+ (R01163, EC 1.1.1.23). Catalysed by histidinol dehydrogenase: Strop_3196.

Riboflavin biosynthesis, plants and bacteria, GTP => riboflavin/FMN/FAD (module M00125, complete in this genome)
1) GTP <=> 2,5-Diamino-6-(5-phospho-D-ribosylamino)pyrimidin-4(3H)-one. GTP + 4 H2O <=> Formate + 2,5-Diamino-6-(5-phospho-D-ribosylamino)pyrimidin-4(3H)-one + 2 Orthophosphate (R00425, EC 3.5.4.25). Catalysed by GTP cyclohydrolase II: Strop_2559; 3,4-dihydroxy 2-butanone 4-phosphate synthase / GTP cyclohydrolase II: Strop_1877.
2) 2,5-Diamino-6-(5-phospho-D-ribosylamino)pyrimidin-4(3H)-one <=> 5-Amino-6-(5'-phosphoribosylamino)uracil. 2,5-Diamino-6-(5-phospho-D-ribosylamino)pyrimidin-4(3H)-one + H2O <=> 5-Amino-6-(5'-phosphoribosylamino)uracil + Ammonia (R03459, EC 3.5.4.26). Catalysed by diaminohydroxyphosphoribosylaminopyrimidine deaminase / 5-amino-6-(5-phosphoribosylamino)uracil reductase: Strop_1874.
3) 5-Amino-6-(5'-phosphoribosylamino)uracil <=> 5-Amino-6-(5'-phospho-D-ribitylamino)uracil. 5-Amino-6-(5'-phospho-D-ribitylamino)uracil + NADP+ <=> 5-Amino-6-(5'-phosphoribosylamino)uracil + NADPH + H+ (R03458, EC 1.1.1.193). Catalysed by diaminohydroxyphosphoribosylaminopyrimidine deaminase / 5-amino-6-(5-phosphoribosylamino)uracil reductase: Strop_1874.
4) 5-Amino-6-(5'-phospho-D-ribitylamino)uracil <=> 5-Amino-6-(1-D-ribitylamino)uracil. 5-Amino-6-(5'-phospho-D-ribitylamino)uracil + H2O <=> 5-Amino-6-(1-D-ribitylamino)uracil + Orthophosphate (R07280, EC 3.1.3.104). Catalysed by FMN hydrolase / 5-amino-6-(5-phospho-D-ribitylamino)uracil phosphatase: Strop_4225.
5) New starting compound: D-Ribulose 5-phosphate <=> L-3,4-Dihydroxybutan-2-one 4-phosphate. D-Ribulose 5-phosphate <=> L-3,4-Dihydroxybutan-2-one 4-phosphate + Formate (R07281, EC 4.1.99.12). Catalysed by 3,4-dihydroxy 2-butanone 4-phosphate synthase / GTP cyclohydrolase II: Strop_1877.
6) 5-Amino-6-(1-D-ribitylamino)uracil + L-3,4-Dihydroxybutan-2-one 4-phosphate <=> 6,7-Dimethyl-8-(D-ribityl)lumazine. 5-Amino-6-(1-D-ribitylamino)uracil + L-3,4-Dihydroxybutan-2-one 4-phosphate <=> 6,7-Dimethyl-8-(D-ribityl)lumazine + 2 H2O + Orthophosphate (R04457, EC 2.5.1.78). Catalysed by 6,7-dimethyl-8-ribityllumazine synthase: Strop_1878.
7) 6,7-Dimethyl-8-(D-ribityl)lumazine <=> Riboflavin. 2 6,7-Dimethyl-8-(D-ribityl)lumazine <=> Riboflavin + 5-Amino-6-(1-D-ribitylamino)uracil (R00066, EC 2.5.1.9). Catalysed by riboflavin synthase: Strop_1875.
8) Riboflavin <=> FMN. ATP + Riboflavin <=> ADP + FMN (R00549, EC 2.7.1.26). Catalysed by riboflavin kinase / FMN adenylyltransferase: Strop_1379.
9) FMN <=> FAD. ATP + FMN <=> Diphosphate + FAD (R00161, EC 2.7.7.2). Catalysed by riboflavin kinase / FMN adenylyltransferase: Strop_1379.

C5 isoprenoid biosynthesis, non-mevalonate pathway (module M00096, complete in this genome)
1) D-Glyceraldehyde 3-phosphate + Pyruvate <=> 1-Deoxy-D-xylulose 5-phosphate. Pyruvate + D-Glyceraldehyde 3-phosphate <=> 1-Deoxy-D-xylulose 5-phosphate + CO2 (R05636, EC 2.2.1.7). Catalysed by 1-deoxy-D-xylulose-5-phosphate synthase: Strop_1489.
2) 1-Deoxy-D-xylulose 5-phosphate <=> 2-C-Methyl-D-erythritol 4-phosphate. 2-C-Methyl-D-erythritol 4-phosphate + NADP+ <=> 1-Deoxy-D-xylulose 5-phosphate + NADPH + H+ (R05688, EC 1.1.1.267). Catalysed by 1-deoxy-D-xylulose-5-phosphate reductoisomerase: Strop_1350.
3) 2-C-Methyl-D-erythritol 4-phosphate <=> 4-(Cytidine 5'-diphospho)-2-C-methyl-D-erythritol. 2-C-Methyl-D-erythritol 4-phosphate + CTP <=> 4-(Cytidine 5'-diphospho)-2-C-methyl-D-erythritol + Diphosphate (R05633, EC 2.7.7.60). Catalysed by 2-C-methyl-D-erythritol 4-phosphate cytidylyltransferase: Strop_4261.
4) 4-(Cytidine 5'-diphospho)-2-C-methyl-D-erythritol <=> 2-Phospho-4-(cytidine 5'-diphospho)-2-C-methyl-D-erythritol. 4-(Cytidine 5'-diphospho)-2-C-methyl-D-erythritol + ATP <=> 2-Phospho-4-(cytidine 5'-diphospho)-2-C-methyl-D-erythritol + ADP (R05634, EC 2.7.1.148). Catalysed by 4-diphosphocytidyl-2-C-methyl-D-erythritol kinase: Strop_0783.
5) 2-Phospho-4-(cytidine 5'-diphospho)-2-C-methyl-D-erythritol <=> 2-C-Methyl-D-erythritol 2,4-cyclodiphosphate. 2-Phospho-4-(cytidine 5'-diphospho)-2-C-methyl-D-erythritol <=> 2-C-Methyl-D-erythritol 2,4-cyclodiphosphate + CMP (R05637, EC 4.6.1.12). Catalysed by 2-C-methyl-D-erythritol 2,4-cyclodiphosphate synthase: Strop_4260.
6) 2-C-Methyl-D-erythritol 2,4-cyclodiphosphate <=> 1-Hydroxy-2-methyl-2-butenyl 4-diphosphate. 2-C-Methyl-D-erythritol 2,4-cyclodiphosphate + 2 Reduced ferredoxin <=> 1-Hydroxy-2-methyl-2-butenyl 4-diphosphate + H2O + 2 Oxidized ferredoxin (R08689, EC 1.17.7.1). Catalysed by (E)-4-hydroxy-3-methylbut-2-enyl-diphosphate synthase: Strop_1352. Alternatively: 1-Hydroxy-2-methyl-2-butenyl 4-diphosphate + H2O + Oxidized flavodoxin <=> 2-C-Methyl-D-erythritol 2,4-cyclodiphosphate + Reduced flavodoxin (R10859, EC 1.17.7.3). Catalysed by (E)-4-hydroxy-3-methylbut-2-enyl-diphosphate synthase: Strop_1352.
7) 1-Hydroxy-2-methyl-2-butenyl 4-diphosphate <=> Isopentenyl diphosphate. 1-Hydroxy-2-methyl-2-butenyl 4-diphosphate + 2 Reduced ferredoxin + 2 H+ <=> Isopentenyl diphosphate + 2 Oxidized ferredoxin + H2O (R05884, EC 1.17.7.4). Catalysed by 4-hydroxy-3-methylbut-2-en-1-yl diphosphate reductase: Strop_0879.
8) Isopentenyl diphosphate <=> Dimethylallyl diphosphate (R01123, EC 5.3.3.2). Catalysed by isopentenyl-diphosphate Delta-isomerase: Strop_4438.

Siroheme biosynthesis, glutamyl-tRNA => siroheme (module M00846, complete in this genome)
1) L-Glutamyl-tRNA(Glu) <=> (S)-4-Amino-5-oxopentanoate. L-Glutamyl-tRNA(Glu) + NADPH + H+ <=> (S)-4-Amino-5-oxopentanoate + tRNA(Glu) + NADP+ (R04109, EC 1.2.1.70). Catalysed by glutamyl-tRNA reductase: Strop_0356.
2) (S)-4-Amino-5-oxopentanoate <=> 5-Aminolevulinate. 5-Aminolevulinate <=> (S)-4-Amino-5-oxopentanoate (R02272, EC 5.4.3.8). Catalysed by glutamate-1-semialdehyde 2,1-aminomutase: Strop_4100.
3) 5-Aminolevulinate <=> Porphobilinogen. 2 5-Aminolevulinate <=> Porphobilinogen + 2 H2O (R00036, EC 4.2.1.24). Catalysed by porphobilinogen synthase: Strop_0359.
4) Porphobilinogen <=> Hydroxymethylbilane. 4 Porphobilinogen + H2O <=> Hydroxymethylbilane + 4 Ammonia (R00084, EC 2.5.1.61). Catalysed by hydroxymethylbilane synthase: Strop_0357.
5) Hydroxymethylbilane <=> Uroporphyrinogen III. Hydroxymethylbilane <=> Uroporphyrinogen III + H2O (R03165, EC 4.2.1.75). Catalysed by uroporphyrinogen-III synthase: Strop_3871; uroporphyrinogen III methyltransferase / synthase: Strop_0358.
6) Uroporphyrinogen III <=> Precorrin 2. 2 S-Adenosyl-L-methionine + Uroporphyrinogen III <=> 2 S-Adenosyl-L-homocysteine + Precorrin 2 (R03194, EC 2.1.1.107). Catalysed by uroporphyrin-III C-methyltransferase / precorrin-2 dehydrogenase / sirohydrochlorin ferrochelatase: Strop_3545; uroporphyrinogen III methyltransferase / synthase: Strop_0358.
7) Precorrin 2 <=> Sirohydrochlorin. Precorrin 2 + NAD+ <=> Sirohydrochlorin + NADH + H+ (R03947, EC 1.3.1.76). Catalysed by uroporphyrin-III C-methyltransferase / precorrin-2 dehydrogenase / sirohydrochlorin ferrochelatase: Strop_3545.
8) Sirohydrochlorin <=> Siroheme. Siroheme + 2 H+ <=> Fe2+ + Sirohydrochlorin (R02864, EC 4.99.1.4). Catalysed by uroporphyrin-III C-methyltransferase / precorrin-2 dehydrogenase / sirohydrochlorin ferrochelatase: Strop_3545.

Threonine biosynthesis, aspartate => homoserine => threonine (module M00018, complete in this genome)
1) L-Aspartate <=> 4-Phospho-L-aspartate. ATP + L-Aspartate <=> ADP + 4-Phospho-L-aspartate (R00480, EC 2.7.2.4). Catalysed by aspartate kinase: Strop_0226.
2) 4-Phospho-L-aspartate <=> L-Aspartate 4-semialdehyde. L-Aspartate 4-semialdehyde + Orthophosphate + NADP+ <=> 4-Phospho-L-aspartate + NADPH + H+ (R02291, EC 1.2.1.11). Catalysed by aspartate-semialdehyde dehydrogenase: Strop_0227, Strop_3567.
3) L-Aspartate 4-semialdehyde <=> L-Homoserine. L-Homoserine + NAD+ <=> L-Aspartate 4-semialdehyde + NADH + H+ (R01773, EC 1.1.1.3). Catalysed by homoserine dehydrogenase: Strop_3651. Alternatively: L-Homoserine + NADP+ <=> L-Aspartate 4-semialdehyde + NADPH + H+ (R01775, EC 1.1.1.3). Catalysed by homoserine dehydrogenase: Strop_3651.
4) L-Homoserine <=> O-Phospho-L-homoserine. ATP + L-Homoserine <=> ADP + O-Phospho-L-homoserine (R01771, EC 2.7.1.39). Catalysed by homoserine kinase: Strop_3647.
5) O-Phospho-L-homoserine <=> L-Threonine. O-Phospho-L-homoserine + H2O <=> L-Threonine + Orthophosphate (R01466, EC 4.2.3.1). Catalysed by threonine synthase: Strop_0263, Strop_3650.

Lycopene biosynthesis, geranylgeranyl-PP => lycopene (module M00097, complete in this genome)
1) Geranylgeranyl diphosphate <=> Prephytoene diphosphate. 2 Geranylgeranyl diphosphate <=> Diphosphate + Prephytoene diphosphate (R02065, EC 2.5.1.32). Catalysed by 15-cis-phytoene synthase: Strop_4441.
2) Prephytoene diphosphate <=> 15-cis-Phytoene. Prephytoene diphosphate <=> Diphosphate + 15-cis-Phytoene (R04218, EC 2.5.1.32). Catalysed by 15-cis-phytoene synthase: Strop_4441.
3) 15-cis-Phytoene <=> 15,9'-dicis-Phytofluene. Reaction R09653. No gene is listed for this step.
4) 15,9'-dicis-Phytofluene <=> 9,15,9'-tricis-zeta-Carotene. Reaction R09654. No gene is listed for this step.
5) 9,15,9'-tricis-zeta-Carotene <=> 9,9'-dicis-zeta-Carotene. Reaction R09655. No gene is listed for this step.
6) 9,9'-dicis-zeta-Carotene <=> 7,9,9'-tricis-Neurosporene. Reaction R09656. No gene is listed for this step.
7) 7,9,9'-tricis-Neurosporene <=> 7,9,7',9'-tetracis-Lycopene. Reaction R09658. No gene is listed for this step.
8) 7,9,7',9'-tetracis-Lycopene <=> Lycopene. Reaction R07512. No gene is listed for this step.
9) From the product of step 2: 15-cis-Phytoene <=> all-trans-Phytofluene. 15-cis-Phytoene + Acceptor <=> all-trans-Phytofluene + Reduced acceptor (R09692, EC 1.3.99.28, 1.3.99.29, 1.3.99.31). Catalysed by phytoene desaturase: Strop_4439.
10) all-trans-Phytofluene <=> all-trans-zeta-Carotene. all-trans-Phytofluene + Acceptor <=> all-trans-zeta-Carotene + Reduced acceptor (R04787, EC 1.3.99.28, 1.3.99.29, 1.3.99.31). Catalysed by phytoene desaturase: Strop_4439.
11) all-trans-zeta-Carotene <=> all-trans-Neurosporene. all-trans-zeta-Carotene + Reduced acceptor + Oxygen <=> all-trans-Neurosporene + 2 H2O + Acceptor (R04798, EC 1.3.99.26, 1.3.99.28, 1.3.99.31). Catalysed by phytoene desaturase: Strop_4439.
12) all-trans-Neurosporene <=> Lycopene. all-trans-Neurosporene + Reduced acceptor + Oxygen <=> Lycopene + Acceptor + 2 H2O (R04800, EC 1.3.99.26, 1.3.99.31). Catalysed by phytoene desaturase: Strop_4439.

Ornithine-ammonia cycle (module M00978, complete in this genome)
1) Ammonia <=> L-Glutamine. ATP + L-Glutamate + Ammonia <=> ADP + Orthophosphate + L-Glutamine (R00253, EC 6.3.1.2). Catalysed by glutamine synthetase: Strop_2204, Strop_3332, Strop_3339.
2) L-Glutamine <=> Carbamoyl phosphate. 2 ATP + L-Glutamine + HCO3- + H2O <=> 2 ADP + Orthophosphate + L-Glutamate + Carbamoyl phosphate (R00575, EC 6.3.5.5). Catalysed by carbamoyl-phosphate synthase large subunit: Strop_1856; carbamoyl-phosphate synthase small subunit: Strop_1855.
3) Carbamoyl phosphate <=> L-Citrulline. Carbamoyl phosphate + L-Ornithine <=> Orthophosphate + L-Citrulline (R01398, EC 2.1.3.3). Catalysed by ornithine carbamoyltransferase: Strop_1892.
4) L-Citrulline <=> N-(L-Arginino)succinate. ATP + L-Citrulline + L-Aspartate <=> AMP + Diphosphate + N-(L-Arginino)succinate (R01954, EC 6.3.4.5). Catalysed by argininosuccinate synthase: Strop_0690, Strop_1894.
5) N-(L-Arginino)succinate <=> L-Arginine. N-(L-Arginino)succinate <=> Fumarate + L-Arginine (R01086, EC 4.3.2.1). Catalysed by argininosuccinate lyase: Strop_1895.
6) L-Arginine <=> CO2 + Ammonia. L-Arginine + 2 H2O <=> L-Ornithine + CO2 + 2 Ammonia (R13308, EC 3.5.3.27). Catalysed by arginine dihydrolase: Strop_3676, Strop_4529.

Leucine biosynthesis, 2-oxoisovalerate => 2-oxoisocaproate (module M00432, complete in this genome)
1) 3-Methyl-2-oxobutanoic acid + Acetyl-CoA <=> alpha-Isopropylmalate. alpha-Isopropylmalate + CoA <=> Acetyl-CoA + 3-Methyl-2-oxobutanoic acid + H2O (R01213, EC 2.3.3.13). Catalysed by 2-isopropylmalate synthase: Strop_0224, Strop_1243.
2) alpha-Isopropylmalate <=> (2R,3S)-3-Isopropylmalate. alpha-Isopropylmalate <=> 2-Isopropylmaleate + H2O (R03968, EC 4.2.1.33). Catalysed by 3-isopropylmalate/(R)-2-methylmalate dehydratase large subunit: Strop_1258; 3-isopropylmalate/(R)-2-methylmalate dehydratase small subunit: Strop_1259. Then: (2R,3S)-3-Isopropylmalate <=> 2-Isopropylmaleate + H2O (R04001, EC 4.2.1.33). Catalysed by 3-isopropylmalate/(R)-2-methylmalate dehydratase large subunit: Strop_1258; 3-isopropylmalate/(R)-2-methylmalate dehydratase small subunit: Strop_1259.
3) (2R,3S)-3-Isopropylmalate => 4-Methyl-2-oxopentanoate. (2R,3S)-3-Isopropylmalate + NAD+ <=> (2S)-2-Isopropyl-3-oxosuccinate + NADH + H+ (R04426, EC 1.1.1.85). Catalysed by 3-isopropylmalate dehydrogenase: Strop_1239. Then: 4-Methyl-2-oxopentanoate + CO2 <=> (2S)-2-Isopropyl-3-oxosuccinate (R01652). Non-enzymatic.

dTDP-L-Rha biosynthesis, Glc-1P => dTDP-L-Rha (module M00793, complete in this genome)
1) D-Glucose 1-phosphate <=> dTDP-glucose. dTTP + D-Glucose 1-phosphate <=> Diphosphate + dTDP-glucose (R02328, EC 2.7.7.24). Catalysed by glucose-1-phosphate thymidylyltransferase: Strop_2230.
2) dTDP-glucose <=> dTDP-4-oxo-6-deoxy-D-glucose. dTDP-glucose <=> dTDP-4-oxo-6-deoxy-D-glucose + H2O (R06513, EC 4.2.1.46). Catalysed by dTDP-glucose 4,6-dehydratase: Strop_2222, Strop_2246, Strop_4509.
3) dTDP-4-oxo-6-deoxy-D-glucose <=> dTDP-4-dehydro-beta-L-rhamnose (R06514, EC 5.1.3.13). Catalysed by dTDP-4-dehydrorhamnose 3,5-epimerase: Strop_2902.
4) dTDP-4-dehydro-beta-L-rhamnose <=> dTDP-L-rhamnose. dTDP-L-rhamnose + NADP+ <=> dTDP-4-dehydro-beta-L-rhamnose + NADPH + H+ (R02777, EC 1.1.1.133). Catalysed by dTDP-4-dehydrorhamnose reductase: Strop_1177.

C10-C20 isoprenoid biosynthesis, bacteria (module M00364, complete in this genome)
1) Dimethylallyl diphosphate + Isopentenyl diphosphate <=> Geranyl diphosphate. Dimethylallyl diphosphate + Isopentenyl diphosphate <=> Diphosphate + Geranyl diphosphate (R01658, EC 2.5.1.1). Catalysed by geranylgeranyl diphosphate synthase, type I: Strop_3251, Strop_4440.
2) Geranyl diphosphate + Isopentenyl diphosphate <=> trans,trans-Farnesyl diphosphate. Geranyl diphosphate + Isopentenyl diphosphate <=> Diphosphate + trans,trans-Farnesyl diphosphate (R02003, EC 2.5.1.10). Catalysed by geranylgeranyl diphosphate synthase, type I: Strop_3251, Strop_4440.
3) trans,trans-Farnesyl diphosphate + Isopentenyl diphosphate <=> Geranylgeranyl diphosphate. trans,trans-Farnesyl diphosphate + Isopentenyl diphosphate <=> Diphosphate + Geranylgeranyl diphosphate (R02061, EC 2.5.1.29). Catalysed by geranylgeranyl diphosphate synthase, type I: Strop_3251, Strop_4440.

Heme biosynthesis, plants and bacteria, glutamate => heme (module M00121, partly present)
1) L-Glutamate <=> L-Glutamyl-tRNA(Glu). tRNA(Glu) + L-Glutamate + ATP <=> L-Glutamyl-tRNA(Glu) + Diphosphate + AMP (R05578, EC 6.1.1.17). Catalysed by glutamyl-tRNA synthetase: Strop_3375.
2) L-Glutamyl-tRNA(Glu) <=> (S)-4-Amino-5-oxopentanoate. Reaction R04109 (Strop_0356), as in step 1 of module M00846.
3) (S)-4-Amino-5-oxopentanoate <=> 5-Aminolevulinate. Reaction R02272 (Strop_4100), as in step 2 of module M00846.
4) 5-Aminolevulinate <=> Porphobilinogen. Reaction R00036 (Strop_0359), as in step 3 of module M00846.
5) Porphobilinogen <=> Hydroxymethylbilane. Reaction R00084 (Strop_0357), as in step 4 of module M00846.
6) Hydroxymethylbilane <=> Uroporphyrinogen III. Reaction R03165 (Strop_3871, Strop_0358), as in step 5 of module M00846.
7) Uroporphyrinogen III <=> Coproporphyrinogen III. Uroporphyrinogen III <=> Coproporphyrinogen III + 4 CO2 (R03197, EC 4.1.1.37). Catalysed by uroporphyrinogen decarboxylase: Strop_1532.
8) Coproporphyrinogen III <=> Protoporphyrinogen IX. Reaction R03220 or R06895. No gene is listed for this step.
9) Protoporphyrinogen IX <=> Protoporphyrin. Protoporphyrinogen IX + 3 Oxygen <=> Protoporphyrin + 3 Hydrogen peroxide (R03222, EC 1.3.3.4). Catalysed by protoporphyrinogen/coproporphyrinogen III oxidase: Strop_1533, Strop_2186.
10) Protoporphyrin <=> Heme. Protoporphyrin + Fe2+ <=> Heme + 2 H+ (R00310, EC 4.98.1.1). Catalysed by protoporphyrin/coproporphyrin ferrochelatase: Strop_3023.

Lysine biosynthesis, DAP aminotransferase pathway, aspartate => lysine (module M00527, partly present)
1) L-Aspartate <=> 4-Phospho-L-aspartate. Reaction R00480 (Strop_0226), as in step 1 of module M00018.
2) 4-Phospho-L-aspartate <=> L-Aspartate 4-semialdehyde. Reaction R02291 (Strop_0227, Strop_3567), as in step 2 of module M00018.
3) L-Aspartate 4-semialdehyde <=> (2S,4S)-4-Hydroxy-2,3,4,5-tetrahydrodipicolinate. L-Aspartate 4-semialdehyde + Pyruvate <=> (2S,4S)-4-Hydroxy-2,3,4,5-tetrahydrodipicolinate + H2O (R10147, EC 4.3.3.7). Catalysed by 4-hydroxy-tetrahydrodipicolinate synthase: Strop_1389.
4) (2S,4S)-4-Hydroxy-2,3,4,5-tetrahydrodipicolinate <=> 2,3,4,5-Tetrahydrodipicolinate. 2,3,4,5-Tetrahydrodipicolinate + NAD+ + H2O <=> (2S,4S)-4-Hydroxy-2,3,4,5-tetrahydrodipicolinate + NADH + H+ (R04198, EC 1.17.1.8). Catalysed by 4-hydroxy-tetrahydrodipicolinate reductase: Strop_1383. Alternatively: 2,3,4,5-Tetrahydrodipicolinate + NADP+ + H2O <=> (2S,4S)-4-Hydroxy-2,3,4,5-tetrahydrodipicolinate + NADPH + H+ (R04199, EC 1.17.1.8). Catalysed by 4-hydroxy-tetrahydrodipicolinate reductase: Strop_1383.
5) 2,3,4,5-Tetrahydrodipicolinate <=> LL-2,6-Diaminoheptanedioate. Reaction R07613. No gene is listed for this step.
6) LL-2,6-Diaminoheptanedioate <=> meso-2,6-Diaminoheptanedioate (R02735, EC 5.1.1.7). Catalysed by diaminopimelate epimerase: Strop_1446.
7) meso-2,6-Diaminoheptanedioate <=> L-Lysine. meso-2,6-Diaminoheptanedioate <=> L-Lysine + CO2 (R00451, EC 4.1.1.20). Catalysed by diaminopimelate decarboxylase: Strop_0681, Strop_3652.

Shikimate pathway, phosphoenolpyruvate + erythrose-4P => chorismate (module M00022, partly present)
1) Phosphoenolpyruvate + D-Erythrose 4-phosphate <=> 2-Dehydro-3-deoxy-D-arabino-heptonate 7-phosphate. Phosphoenolpyruvate + D-Erythrose 4-phosphate + H2O <=> 2-Dehydro-3-deoxy-D-arabino-heptonate 7-phosphate + Orthophosphate (R01826, EC 2.5.1.54). Catalysed by 3-deoxy-7-phosphoheptulonate synthase: Strop_1036, Strop_3256, Strop_3571.
2) 2-Dehydro-3-deoxy-D-arabino-heptonate 7-phosphate <=> 3-Dehydroquinate. 2-Dehydro-3-deoxy-D-arabino-heptonate 7-phosphate <=> 3-Dehydroquinate + Orthophosphate (R03083, EC 4.2.3.4). Catalysed by 3-dehydroquinate synthase: Strop_1847.
3) 3-Dehydroquinate <=> 3-Dehydroshikimate. 3-Dehydroquinate <=> 3-Dehydroshikimate + H2O (R03084, EC 4.2.1.10). Catalysed by 3-dehydroquinate dehydratase II: Strop_1848.
4) 3-Dehydroshikimate <=> Shikimate. Reaction R02413. No gene is listed for this step.
5) Shikimate <=> Shikimate 3-phosphate. ATP + Shikimate <=> ADP + Shikimate 3-phosphate (R02412, EC 2.7.1.71). Catalysed by shikimate kinase: Strop_1846.
6) Shikimate 3-phosphate <=> 5-O-(1-Carboxyvinyl)-3-phosphoshikimate. Phosphoenolpyruvate + Shikimate 3-phosphate <=> Orthophosphate + 5-O-(1-Carboxyvinyl)-3-phosphoshikimate (R03460, EC 2.5.1.19). Catalysed by 3-phosphoshikimate 1-carboxyvinyltransferase: Strop_2986, Strop_3718.
7) 5-O-(1-Carboxyvinyl)-3-phosphoshikimate <=> Chorismate. 5-O-(1-Carboxyvinyl)-3-phosphoshikimate <=> Chorismate + Orthophosphate (R01714, EC 4.2.3.5). Catalysed by chorismate synthase: Strop_1845.

Tryptophan biosynthesis, chorismate => tryptophan (module M00023, partly present)
1) Chorismate <=> Anthranilate. Chorismate + Ammonia <=> Anthranilate + Pyruvate + H2O (R00985, EC 4.1.3.27). Catalysed by anthranilate synthase component I: Strop_3175. Alternatively: Chorismate + L-Glutamine <=> Anthranilate + Pyruvate + L-Glutamate (R00986, EC 4.1.3.27). Catalysed by anthranilate synthase component I: Strop_3175.
2) Anthranilate <=> N-(5-Phospho-D-ribosyl)anthranilate. N-(5-Phospho-D-ribosyl)anthranilate + Diphosphate <=> Anthranilate + 5-Phospho-alpha-D-ribose 1-diphosphate (R01073, EC 2.4.2.18). Catalysed by anthranilate phosphoribosyltransferase: Strop_3298.
3) N-(5-Phospho-D-ribosyl)anthranilate <=> 1-(2-Carboxyphenylamino)-1-deoxy-D-ribulose 5-phosphate (R03509, EC 5.3.1.24). Catalysed by phosphoribosyl isomerase A: Strop_3190.
4) 1-(2-Carboxyphenylamino)-1-deoxy-D-ribulose 5-phosphate <=> Indoleglycerol phosphate. 1-(2-Carboxyphenylamino)-1-deoxy-D-ribulose 5-phosphate <=> Indoleglycerol phosphate + CO2 + H2O (R03508, EC 4.1.1.48). Catalysed by indole-3-glycerol phosphate synthase: Strop_3172.
5) Indoleglycerol phosphate <=> L-Tryptophan. L-Serine + Indoleglycerol phosphate <=> L-Tryptophan + D-Glyceraldehyde 3-phosphate + H2O (R02722, EC 4.2.1.20). Catalysed by tryptophan synthase alpha chain: Strop_3170; tryptophan synthase beta chain: Strop_3171; tryptophan synthase beta chain: Strop_0678.

Ubiquinone biosynthesis, prokaryotes, chorismate (+ polyprenyl-PP) => ubiquinol (module M00117, partly present)
1) Chorismate <=> 4-Hydroxybenzoate. Reaction R01302. No gene is listed for this step.
2) 4-Hydroxybenzoate + all-trans-Polyprenyl diphosphate <=> 4-Hydroxy-3-polyprenylbenzoate. all-trans-Polyprenyl diphosphate + 4-Hydroxybenzoate <=> 4-Hydroxy-3-polyprenylbenzoate + Diphosphate (R05000, EC 2.5.1.39). Catalysed by 4-hydroxybenzoate polyprenyltransferase: Strop_4093.
3) 4-Hydroxy-3-polyprenylbenzoate <=> 2-Polyprenylphenol. 2-Polyprenylphenol + CO2 <=> 4-Hydroxy-3-polyprenylbenzoate (R04985, EC 4.1.1.98). Catalysed by 4-hydroxy-3-polyprenylbenzoate decarboxylase: Strop_4094; flavin prenyltransferase: Strop_4092.
4) 2-Polyprenylphenol <=> 2-Polyprenyl-6-hydroxyphenol. Reaction R08768. No gene is listed for this step.
5) 2-Polyprenyl-6-hydroxyphenol <=> 2-Polyprenyl-6-methoxyphenol. 2-Polyprenyl-6-hydroxyphenol + S-Adenosyl-L-methionine <=> 2-Polyprenyl-6-methoxyphenol + S-Adenosyl-L-homocysteine (R08769, EC 2.1.1.222). Catalysed by 2-polyprenyl-6-hydroxyphenyl methylase / 3-demethylubiquinone-9 3-methyltransferase: Strop_4266.
6) 2-Polyprenyl-6-methoxyphenol <=> 2-Methoxy-6-all-trans-polyprenyl-1,4-benzoquinol. Reaction R12658. No gene is listed for this step.
7) 2-Methoxy-6-all-trans-polyprenyl-1,4-benzoquinol <=> 5-Methoxy-2-methyl-3-(all-trans-polyprenyl)benzene-1,4-diol. S-Adenosyl-L-methionine + 2-Methoxy-6-all-trans-polyprenyl-1,4-benzoquinol <=> S-Adenosyl-L-homocysteine + 5-Methoxy-2-methyl-3-(all-trans-polyprenyl)benzene-1,4-diol (R09737, EC 2.1.1.201). Catalysed by demethylmenaquinone methyltransferase / 2-methoxy-6-polyprenyl-1,4-benzoquinol methylase: Strop_4067.
8) 5-Methoxy-2-methyl-3-(all-trans-polyprenyl)benzene-1,4-diol <=> 3-Demethylubiquinol. Reaction R12067. No gene is listed for this step.
9) 3-Demethylubiquinol <=> Ubiquinol. S-Adenosyl-L-methionine + 3-Demethylubiquinol <=> S-Adenosyl-L-homocysteine + Ubiquinol (R12657, EC 2.1.1.64). Catalysed by 2-polyprenyl-6-hydroxyphenyl methylase / 3-demethylubiquinone-9 3-methyltransferase: Strop_4266.

Glyoxylate cycle (module M00012, partly present)
1) Acetyl-CoA + Oxaloacetate <=> Citrate. Citrate + CoA <=> Acetyl-CoA + H2O + Oxaloacetate (R00351, EC 2.3.3.1). Catalysed by citrate synthase: Strop_0423, Strop_2136.
2) Citrate <=> cis-Aconitate. Citrate <=> cis-Aconitate + H2O (R01325, EC 4.2.1.3). Catalysed by aconitate hydratase A / 2-methylisocitrate dehydratase: Strop_3062.
3) cis-Aconitate <=> Isocitrate. Isocitrate <=> cis-Aconitate + H2O (R01900, EC 4.2.1.3). Catalysed by aconitate hydratase A / 2-methylisocitrate dehydratase: Strop_3062.
4) Isocitrate <=> Glyoxylate. Reaction R00479. No gene is listed for this step.
5) Acetyl-CoA + Glyoxylate => (S)-Malate. Reaction R00472 or R00473 then R10612. No gene is listed for this step.
6) (S)-Malate <=> Oxaloacetate. (S)-Malate + NAD+ <=> Oxaloacetate + NADH + H+ (R00342, EC 1.1.1.37). Catalysed by malate dehydrogenase: Strop_3794.

Pantothenate biosynthesis, valine/L-aspartate => pantothenate (module M00119, partly present)
1) L-Valine <=> 3-Methyl-2-oxobutanoic acid. Reaction R01214 (Strop_1039, Strop_1240), as in step 5 of module M00019.
2) 3-Methyl-2-oxobutanoic acid <=> 2-Dehydropantoate. 5,10-Methylenetetrahydrofolate + 3-Methyl-2-oxobutanoic acid + H2O <=> Tetrahydrofolate + 2-Dehydropantoate (R01226, EC 2.1.2.11). Catalysed by 3-methyl-2-oxobutanoate hydroxymethyltransferase: Strop_3341.
3) 2-Dehydropantoate <=> (R)-Pantoate. Reaction R02472. No gene is listed for this step.
4) New starting compound: L-Aspartate <=> beta-Alanine. L-Aspartate <=> beta-Alanine + CO2 (R00489, EC 4.1.1.11, 4.1.1.15). Catalysed by aspartate 1-decarboxylase: Strop_4282; glutamate decarboxylase: Strop_4374.
